Metabolic pathways - Pseudoalteromonas translucida KMM 520 (part 1 of 8)
KEGG pathway ptn01100
Organism: Pseudoalteromonas translucida KMM 520 (Prokaryotes > Bacteria > other Gammaproteobacteria > Pseudoalteromonas)
Derived from the reference map by orthology, which does not show that the pathway is active here.
Class: Pathway map

Fatty acid biosynthesis, elongation (module M00083, complete in this genome):
1) Acetyl-[acyl-carrier protein] + Malonyl-[acyl-carrier protein] <=> Acetoacetyl-[acp]. Acetyl-[acyl-carrier protein] + Malonyl-[acyl-carrier protein] <=> Acetoacetyl-[acp] + CO2 + Acyl-carrier protein (R04355, EC 2.3.1.179, 2.3.1.41). Catalysed by 3-oxoacyl-[acyl-carrier-protein] synthase I: fabB (PTRA_a2550), fabB (PTRA_b0593); 3-oxoacyl-[acyl-carrier-protein] synthase II: fabF (PTRA_a2236), fabF (PTRA_b0598).
2) Acetoacetyl-[acp] <=> (3R)-3-Hydroxybutanoyl-[acyl-carrier protein]. (3R)-3-Hydroxybutanoyl-[acyl-carrier protein] + NADP+ <=> Acetoacetyl-[acp] + NADPH + H+ (R04533, EC 1.1.1.100). Catalysed by 3-oxoacyl-[acyl-carrier protein] reductase: PTRA_a1001, fabG (PTRA_a1027), fabG (PTRA_a1838), fabG (PTRA_a2238), fabG (PTRA_a2605), fabG (PTRA_b0597).
3) (3R)-3-Hydroxybutanoyl-[acyl-carrier protein] <=> But-2-enoyl-[acyl-carrier protein]. (3R)-3-Hydroxybutanoyl-[acyl-carrier protein] <=> But-2-enoyl-[acyl-carrier protein] + H2O (R04428, EC 4.2.1.59). Catalysed by 3-hydroxyacyl-[acyl-carrier protein] dehydratase / trans-2-decenoyl-[acyl-carrier protein] isomerase: fabA (PTRA_a1885); 3-hydroxyacyl-[acyl-carrier-protein] dehydratase: fabZ (PTRA_a2488).
4) But-2-enoyl-[acyl-carrier protein] <=> Butyryl-[acp]. Butyryl-[acp] + NAD+ <=> But-2-enoyl-[acyl-carrier protein] + NADH + H+ (R04429, EC 1.3.1.9). Catalysed by enoyl-[acyl-carrier protein] reductase / trans-2-enoyl-CoA reductase (NAD+): fabV (PTRA_a2718).
5) Butyryl-[acp] + Malonyl-[acyl-carrier protein] <=> 3-Oxohexanoyl-[acp]. Butyryl-[acp] + Malonyl-[acyl-carrier protein] <=> 3-Oxohexanoyl-[acp] + CO2 + Acyl-carrier protein (R04952, EC 2.3.1.179, 2.3.1.41). Catalysed by 3-oxoacyl-[acyl-carrier-protein] synthase I: fabB; 3-oxoacyl-[acyl-carrier-protein] synthase II: fabF.
6) 3-Oxohexanoyl-[acp] <=> (3R)-3-Hydroxyhexanoyl-[acyl-carrier protein]. (3R)-3-Hydroxyhexanoyl-[acyl-carrier protein] + NADP+ <=> 3-Oxohexanoyl-[acp] + NADPH + H+ (R04953, EC 1.1.1.100). Catalysed by 3-oxoacyl-[acyl-carrier protein] reductase: PTRA_a1001, fabG.
7) (3R)-3-Hydroxyhexanoyl-[acyl-carrier protein] <=> trans-Hex-2-enoyl-[acp]. (3R)-3-Hydroxyhexanoyl-[acyl-carrier protein] <=> trans-Hex-2-enoyl-[acp] + H2O (R04954, EC 4.2.1.59). Catalysed by 3-hydroxyacyl-[acyl-carrier protein] dehydratase / trans-2-decenoyl-[acyl-carrier protein] isomerase: fabA; 3-hydroxyacyl-[acyl-carrier-protein] dehydratase: fabZ.
8) trans-Hex-2-enoyl-[acp] <=> Hexanoyl-[acp]. Hexanoyl-[acp] + NAD+ <=> trans-Hex-2-enoyl-[acp] + NADH + H+ (R04955, EC 1.3.1.9). Catalysed by enoyl-[acyl-carrier protein] reductase / trans-2-enoyl-CoA reductase (NAD+): fabV.
9) Hexanoyl-[acp] + Malonyl-[acyl-carrier protein] <=> 3-Oxooctanoyl-[acp]. Hexanoyl-[acp] + Malonyl-[acyl-carrier protein] <=> 3-Oxooctanoyl-[acp] + CO2 + Acyl-carrier protein (R04957, EC 2.3.1.179, 2.3.1.41). Catalysed by 3-oxoacyl-[acyl-carrier-protein] synthase I: fabB; 3-oxoacyl-[acyl-carrier-protein] synthase II: fabF.
10) 3-Oxooctanoyl-[acp] <=> (3R)-3-Hydroxyoctanoyl-[acyl-carrier protein]. (3R)-3-Hydroxyoctanoyl-[acyl-carrier protein] + NADP+ <=> 3-Oxooctanoyl-[acp] + NADPH + H+ (R04536, EC 1.1.1.100). Catalysed by 3-oxoacyl-[acyl-carrier protein] reductase: PTRA_a1001, fabG.
11) (3R)-3-Hydroxyoctanoyl-[acyl-carrier protein] <=> trans-Oct-2-enoyl-[acp]. (3R)-3-Hydroxyoctanoyl-[acyl-carrier protein] <=> trans-Oct-2-enoyl-[acp] + H2O (R04537, EC 4.2.1.59). Catalysed by 3-hydroxyacyl-[acyl-carrier protein] dehydratase / trans-2-decenoyl-[acyl-carrier protein] isomerase: fabA; 3-hydroxyacyl-[acyl-carrier-protein] dehydratase: fabZ.
12) trans-Oct-2-enoyl-[acp] <=> Octanoyl-[acp]. Octanoyl-[acp] + NAD+ <=> trans-Oct-2-enoyl-[acp] + NADH + H+ (R04958, EC 1.3.1.9). Catalysed by enoyl-[acyl-carrier protein] reductase / trans-2-enoyl-CoA reductase (NAD+): fabV.
13) Octanoyl-[acp] + Malonyl-[acyl-carrier protein] <=> 3-Oxodecanoyl-[acp]. Octanoyl-[acp] + Malonyl-[acyl-carrier protein] <=> 3-Oxodecanoyl-[acp] + CO2 + Acyl-carrier protein (R04960, EC 2.3.1.179, 2.3.1.41). Catalysed by 3-oxoacyl-[acyl-carrier-protein] synthase I: fabB; 3-oxoacyl-[acyl-carrier-protein] synthase II: fabF.
14) 3-Oxodecanoyl-[acp] <=> (3R)-3-Hydroxydecanoyl-[acyl-carrier protein]. (3R)-3-Hydroxydecanoyl-[acyl-carrier protein] + NADP+ <=> 3-Oxodecanoyl-[acp] + NADPH (R04534, EC 1.1.1.100). Catalysed by 3-oxoacyl-[acyl-carrier protein] reductase: PTRA_a1001, fabG.
15) (3R)-3-Hydroxydecanoyl-[acyl-carrier protein] <=> trans-Dec-2-enoyl-[acp]. (3R)-3-Hydroxydecanoyl-[acyl-carrier protein] <=> trans-Dec-2-enoyl-[acp] + H2O (R04535, EC 4.2.1.59). Catalysed by 3-hydroxyacyl-[acyl-carrier protein] dehydratase / trans-2-decenoyl-[acyl-carrier protein] isomerase: fabA; 3-hydroxyacyl-[acyl-carrier-protein] dehydratase: fabZ.
16) trans-Dec-2-enoyl-[acp] <=> Decanoyl-[acp]. Decanoyl-[acp] + NAD+ <=> trans-Dec-2-enoyl-[acp] + NADH + H+ (R04961, EC 1.3.1.9). Catalysed by enoyl-[acyl-carrier protein] reductase / trans-2-enoyl-CoA reductase (NAD+): fabV.
17) Decanoyl-[acp] + Malonyl-[acyl-carrier protein] <=> 3-Oxododecanoyl-[acp]. Decanoyl-[acp] + Malonyl-[acyl-carrier protein] <=> 3-Oxododecanoyl-[acp] + CO2 + Acyl-carrier protein (R04963, EC 2.3.1.179, 2.3.1.41). Catalysed by 3-oxoacyl-[acyl-carrier-protein] synthase I: fabB; 3-oxoacyl-[acyl-carrier-protein] synthase II: fabF.
18) 3-Oxododecanoyl-[acp] <=> (3R)-3-Hydroxydodecanoyl-[acyl-carrier protein]. (3R)-3-Hydroxydodecanoyl-[acyl-carrier protein] + NADP+ <=> 3-Oxododecanoyl-[acp] + NADPH + H+ (R04964, EC 1.1.1.100). Catalysed by 3-oxoacyl-[acyl-carrier protein] reductase: PTRA_a1001, fabG.
19) (3R)-3-Hydroxydodecanoyl-[acyl-carrier protein] <=> trans-Dodec-2-enoyl-[acp]. (3R)-3-Hydroxydodecanoyl-[acyl-carrier protein] <=> trans-Dodec-2-enoyl-[acp] + H2O (R04965, EC 4.2.1.59). Catalysed by 3-hydroxyacyl-[acyl-carrier protein] dehydratase / trans-2-decenoyl-[acyl-carrier protein] isomerase: fabA; 3-hydroxyacyl-[acyl-carrier-protein] dehydratase: fabZ.
20) trans-Dodec-2-enoyl-[acp] <=> Dodecanoyl-[acyl-carrier protein]. Dodecanoyl-[acyl-carrier protein] + NAD+ <=> trans-Dodec-2-enoyl-[acp] + NADH + H+ (R04724, EC 1.3.1.9). Catalysed by enoyl-[acyl-carrier protein] reductase / trans-2-enoyl-CoA reductase (NAD+): fabV.
21) Dodecanoyl-[acyl-carrier protein] + Malonyl-[acyl-carrier protein] <=> 3-Oxotetradecanoyl-[acp]. Dodecanoyl-[acyl-carrier protein] + Malonyl-[acyl-carrier protein] <=> 3-Oxotetradecanoyl-[acp] + CO2 + Acyl-carrier protein (R04726, EC 2.3.1.179, 2.3.1.41). Catalysed by 3-oxoacyl-[acyl-carrier-protein] synthase I: fabB; 3-oxoacyl-[acyl-carrier-protein] synthase II: fabF.
22) 3-Oxotetradecanoyl-[acp] <=> (3R)-3-Hydroxytetradecanoyl-[acyl-carrier protein]. (3R)-3-Hydroxytetradecanoyl-[acyl-carrier protein] + NADP+ <=> 3-Oxotetradecanoyl-[acp] + NADPH + H+ (R04566, EC 1.1.1.100). Catalysed by 3-oxoacyl-[acyl-carrier protein] reductase: PTRA_a1001, fabG.
23) (3R)-3-Hydroxytetradecanoyl-[acyl-carrier protein] <=> trans-Tetradec-2-enoyl-[acp]. (3R)-3-Hydroxytetradecanoyl-[acyl-carrier protein] <=> trans-Tetradec-2-enoyl-[acp] + H2O (R04568, EC 4.2.1.59). Catalysed by 3-hydroxyacyl-[acyl-carrier protein] dehydratase / trans-2-decenoyl-[acyl-carrier protein] isomerase: fabA; 3-hydroxyacyl-[acyl-carrier-protein] dehydratase: fabZ.
24) trans-Tetradec-2-enoyl-[acp] <=> Tetradecanoyl-[acp]. Tetradecanoyl-[acp] + NAD+ <=> trans-Tetradec-2-enoyl-[acp] + NADH + H+ (R04966, EC 1.3.1.9). Catalysed by enoyl-[acyl-carrier protein] reductase / trans-2-enoyl-CoA reductase (NAD+): fabV.
25) Tetradecanoyl-[acp] + Malonyl-[acyl-carrier protein] <=> 3-Oxohexadecanoyl-[acp]. Tetradecanoyl-[acp] + Malonyl-[acyl-carrier protein] <=> 3-Oxohexadecanoyl-[acp] + CO2 + Acyl-carrier protein (R04968, EC 2.3.1.179, 2.3.1.41). Catalysed by 3-oxoacyl-[acyl-carrier-protein] synthase I: fabB; 3-oxoacyl-[acyl-carrier-protein] synthase II: fabF.
26) 3-Oxohexadecanoyl-[acp] <=> (3R)-3-Hydroxypalmitoyl-[acyl-carrier protein]. (3R)-3-Hydroxypalmitoyl-[acyl-carrier protein] + NADP+ <=> 3-Oxohexadecanoyl-[acp] + NADPH + H+ (R04543, EC 1.1.1.100). Catalysed by 3-oxoacyl-[acyl-carrier protein] reductase: PTRA_a1001, fabG.
27) (3R)-3-Hydroxypalmitoyl-[acyl-carrier protein] <=> trans-Hexadec-2-enoyl-[acp]. (3R)-3-Hydroxypalmitoyl-[acyl-carrier protein] <=> trans-Hexadec-2-enoyl-[acp] + H2O (R04544, EC 4.2.1.59). Catalysed by 3-hydroxyacyl-[acyl-carrier protein] dehydratase / trans-2-decenoyl-[acyl-carrier protein] isomerase: fabA; 3-hydroxyacyl-[acyl-carrier-protein] dehydratase: fabZ.
28) trans-Hexadec-2-enoyl-[acp] <=> Hexadecanoyl-[acp]. Hexadecanoyl-[acp] + NAD+ <=> trans-Hexadec-2-enoyl-[acp] + NADH + H+ (R04969, EC 1.3.1.9). Catalysed by enoyl-[acyl-carrier protein] reductase / trans-2-enoyl-CoA reductase (NAD+): fabV.

beta-Oxidation (module M00087, complete in this genome):
1) Palmitoyl-CoA <=> trans-Hexadec-2-enoyl-CoA. Palmitoyl-CoA + FAD <=> trans-Hexadec-2-enoyl-CoA + FADH2 (R01279, EC 1.3.99.-). Catalysed by acyl-CoA dehydrogenase: PTRA_a2354, fadE (PTRA_a2385), acd (PTRA_b0559).
2) trans-Hexadec-2-enoyl-CoA <=> (S)-3-Hydroxyhexadecanoyl-CoA. (S)-3-Hydroxyhexadecanoyl-CoA <=> trans-Hexadec-2-enoyl-CoA + H2O (R04738, EC 4.2.1.17). Catalysed by enoyl-CoA hydratase: PTRA_a1011; 3-hydroxyacyl-CoA dehydrogenase / enoyl-CoA hydratase / 3-hydroxybutyryl-CoA epimerase: fadJ (PTRA_a1112); 3-hydroxyacyl-CoA dehydrogenase / enoyl-CoA hydratase / 3-hydroxybutyryl-CoA epimerase / enoyl-CoA isomerase: fadB (PTRA_a0014).
3) (S)-3-Hydroxyhexadecanoyl-CoA <=> 3-Oxopalmitoyl-CoA. (S)-3-Hydroxyhexadecanoyl-CoA + NAD+ <=> 3-Oxopalmitoyl-CoA + NADH + H+ (R04737, EC 1.1.1.35). Catalysed by 3-hydroxyacyl-CoA dehydrogenase / enoyl-CoA hydratase / 3-hydroxybutyryl-CoA epimerase: fadJ; 3-hydroxyacyl-CoA dehydrogenase / enoyl-CoA hydratase / 3-hydroxybutyryl-CoA epimerase / enoyl-CoA isomerase: fadB.
4) 3-Oxopalmitoyl-CoA <=> Tetradecanoyl-CoA + Acetyl-CoA. Tetradecanoyl-CoA + Acetyl-CoA <=> CoA + 3-Oxopalmitoyl-CoA (R03991, EC 2.3.1.16). Catalysed by acetyl-CoA acyltransferase: atoB (PTRA_a1043), atoB (PTRA_a2581), fadA (PTRA_a0013), fadA (PTRA_a1111).
5) Tetradecanoyl-CoA <=> trans-Tetradec-2-enoyl-CoA. Tetradecanoyl-CoA + FAD <=> trans-Tetradec-2-enoyl-CoA + FADH2 (R03990, EC 1.3.99.-). Catalysed by acyl-CoA dehydrogenase: PTRA_a2354, fadE, acd.
6) trans-Tetradec-2-enoyl-CoA <=> (S)-3-Hydroxytetradecanoyl-CoA. (S)-3-Hydroxytetradecanoyl-CoA <=> trans-Tetradec-2-enoyl-CoA + H2O (R04740, EC 4.2.1.17). Catalysed by enoyl-CoA hydratase: PTRA_a1011; 3-hydroxyacyl-CoA dehydrogenase / enoyl-CoA hydratase / 3-hydroxybutyryl-CoA epimerase: fadJ; 3-hydroxyacyl-CoA dehydrogenase / enoyl-CoA hydratase / 3-hydroxybutyryl-CoA epimerase / enoyl-CoA isomerase: fadB.
7) (S)-3-Hydroxytetradecanoyl-CoA <=> 3-Oxotetradecanoyl-CoA. (S)-3-Hydroxytetradecanoyl-CoA + NAD+ <=> 3-Oxotetradecanoyl-CoA + NADH (R04739, EC 1.1.1.35). Catalysed by 3-hydroxyacyl-CoA dehydrogenase / enoyl-CoA hydratase / 3-hydroxybutyryl-CoA epimerase: fadJ; 3-hydroxyacyl-CoA dehydrogenase / enoyl-CoA hydratase / 3-hydroxybutyryl-CoA epimerase / enoyl-CoA isomerase: fadB.
8) 3-Oxotetradecanoyl-CoA <=> Lauroyl-CoA + Acetyl-CoA. Lauroyl-CoA + Acetyl-CoA <=> CoA + 3-Oxotetradecanoyl-CoA (R03858, EC 2.3.1.16). Catalysed by acetyl-CoA acyltransferase: atoB, fadA.
9) Lauroyl-CoA <=> 2-trans-Dodecenoyl-CoA. Lauroyl-CoA + FAD <=> 2-trans-Dodecenoyl-CoA + FADH2 (R03857, EC 1.3.99.-). Catalysed by acyl-CoA dehydrogenase: PTRA_a2354, fadE, acd.
10) 2-trans-Dodecenoyl-CoA <=> (S)-3-Hydroxydodecanoyl-CoA. (S)-3-Hydroxydodecanoyl-CoA <=> 2-trans-Dodecenoyl-CoA + H2O (R04170, EC 4.2.1.17). Catalysed by enoyl-CoA hydratase: PTRA_a1011; 3-hydroxyacyl-CoA dehydrogenase / enoyl-CoA hydratase / 3-hydroxybutyryl-CoA epimerase: fadJ; 3-hydroxyacyl-CoA dehydrogenase / enoyl-CoA hydratase / 3-hydroxybutyryl-CoA epimerase / enoyl-CoA isomerase: fadB.
11) (S)-3-Hydroxydodecanoyl-CoA <=> 3-Oxododecanoyl-CoA. (S)-3-Hydroxydodecanoyl-CoA + NAD+ <=> 3-Oxododecanoyl-CoA + NADH + H+ (R04741, EC 1.1.1.35). Catalysed by 3-hydroxyacyl-CoA dehydrogenase / enoyl-CoA hydratase / 3-hydroxybutyryl-CoA epimerase: fadJ; 3-hydroxyacyl-CoA dehydrogenase / enoyl-CoA hydratase / 3-hydroxybutyryl-CoA epimerase / enoyl-CoA isomerase: fadB.
12) 3-Oxododecanoyl-CoA <=> Decanoyl-CoA + Acetyl-CoA. Decanoyl-CoA + Acetyl-CoA <=> CoA + 3-Oxododecanoyl-CoA (R04742, EC 2.3.1.16). Catalysed by acetyl-CoA acyltransferase: atoB, fadA.
13) Decanoyl-CoA <=> trans-Dec-2-enoyl-CoA. Decanoyl-CoA + FAD <=> trans-Dec-2-enoyl-CoA + FADH2 (R04754, EC 1.3.99.-). Catalysed by acyl-CoA dehydrogenase: PTRA_a2354, fadE, acd.
14) trans-Dec-2-enoyl-CoA <=> (S)-Hydroxydecanoyl-CoA. (S)-Hydroxydecanoyl-CoA <=> trans-Dec-2-enoyl-CoA + H2O (R04744, EC 4.2.1.17). Catalysed by enoyl-CoA hydratase: PTRA_a1011; 3-hydroxyacyl-CoA dehydrogenase / enoyl-CoA hydratase / 3-hydroxybutyryl-CoA epimerase: fadJ; 3-hydroxyacyl-CoA dehydrogenase / enoyl-CoA hydratase / 3-hydroxybutyryl-CoA epimerase / enoyl-CoA isomerase: fadB.
15) (S)-Hydroxydecanoyl-CoA <=> 3-Oxodecanoyl-CoA. Reaction R04743. No gene is listed for this step.
16) 3-Oxodecanoyl-CoA <=> Octanoyl-CoA + Acetyl-CoA. Octanoyl-CoA + Acetyl-CoA <=> CoA + 3-Oxodecanoyl-CoA (R03778, EC 2.3.1.16). Catalysed by acetyl-CoA acyltransferase: atoB, fadA.
17) Octanoyl-CoA <=> trans-Oct-2-enoyl-CoA. Octanoyl-CoA + FAD <=> trans-Oct-2-enoyl-CoA + FADH2 (R03777, EC 1.3.99.-). Catalysed by acyl-CoA dehydrogenase: PTRA_a2354, fadE, acd.
18) trans-Oct-2-enoyl-CoA <=> (S)-3-Hydroxyoctanoyl-CoA. (S)-3-Hydroxyoctanoyl-CoA <=> trans-Oct-2-enoyl-CoA + H2O (R04746, EC 4.2.1.17). Catalysed by enoyl-CoA hydratase: PTRA_a1011; 3-hydroxyacyl-CoA dehydrogenase / enoyl-CoA hydratase / 3-hydroxybutyryl-CoA epimerase: fadJ; 3-hydroxyacyl-CoA dehydrogenase / enoyl-CoA hydratase / 3-hydroxybutyryl-CoA epimerase / enoyl-CoA isomerase: fadB.
19) (S)-3-Hydroxyoctanoyl-CoA <=> 3-Oxooctanoyl-CoA. (S)-3-Hydroxyoctanoyl-CoA + NAD+ <=> 3-Oxooctanoyl-CoA + NADH + H+ (R04745, EC 1.1.1.35). Catalysed by 3-hydroxyacyl-CoA dehydrogenase / enoyl-CoA hydratase / 3-hydroxybutyryl-CoA epimerase: fadJ; 3-hydroxyacyl-CoA dehydrogenase / enoyl-CoA hydratase / 3-hydroxybutyryl-CoA epimerase / enoyl-CoA isomerase: fadB.
20) 3-Oxooctanoyl-CoA <=> Hexanoyl-CoA + Acetyl-CoA. Hexanoyl-CoA + Acetyl-CoA <=> CoA + 3-Oxooctanoyl-CoA (R04747, EC 2.3.1.16). Catalysed by acetyl-CoA acyltransferase: atoB, fadA.
21) Hexanoyl-CoA <=> trans-Hex-2-enoyl-CoA. Hexanoyl-CoA + FAD <=> trans-Hex-2-enoyl-CoA + FADH2 (R04751, EC 1.3.99.-). Catalysed by acyl-CoA dehydrogenase: PTRA_a2354, fadE, acd.
22) trans-Hex-2-enoyl-CoA <=> (S)-Hydroxyhexanoyl-CoA. (S)-Hydroxyhexanoyl-CoA <=> trans-Hex-2-enoyl-CoA + H2O (R04749, EC 4.2.1.17). Catalysed by enoyl-CoA hydratase: PTRA_a1011; 3-hydroxyacyl-CoA dehydrogenase / enoyl-CoA hydratase / 3-hydroxybutyryl-CoA epimerase: fadJ; 3-hydroxyacyl-CoA dehydrogenase / enoyl-CoA hydratase / 3-hydroxybutyryl-CoA epimerase / enoyl-CoA isomerase: fadB.
23) (S)-Hydroxyhexanoyl-CoA <=> 3-Oxohexanoyl-CoA. (S)-Hydroxyhexanoyl-CoA + NAD+ <=> 3-Oxohexanoyl-CoA + NADH + H+ (R04748, EC 1.1.1.35). Catalysed by 3-hydroxyacyl-CoA dehydrogenase / enoyl-CoA hydratase / 3-hydroxybutyryl-CoA epimerase: fadJ; 3-hydroxyacyl-CoA dehydrogenase / enoyl-CoA hydratase / 3-hydroxybutyryl-CoA epimerase / enoyl-CoA isomerase: fadB.
24) 3-Oxohexanoyl-CoA <=> Butanoyl-CoA + Acetyl-CoA. Acetyl-CoA + Butanoyl-CoA <=> CoA + 3-Oxohexanoyl-CoA (R01177, EC 2.3.1.16, 2.3.1.9). Catalysed by acetyl-CoA C-acetyltransferase: PTRA_a1030, atoB, atoB (PTRA_a1830), atoB (PTRA_a1974); acetyl-CoA acyltransferase: atoB, fadA.
25) Butanoyl-CoA <=> Crotonoyl-CoA. Butanoyl-CoA + FAD <=> FADH2 + Crotonoyl-CoA (R01175, EC 1.3.99.-). Catalysed by acyl-CoA dehydrogenase: PTRA_a2354, fadE, acd.
26) Crotonoyl-CoA <=> (S)-3-Hydroxybutanoyl-CoA. (S)-3-Hydroxybutanoyl-CoA <=> Crotonoyl-CoA + H2O (R03026, EC 4.2.1.17). Catalysed by enoyl-CoA hydratase: PTRA_a1011; 3-hydroxyacyl-CoA dehydrogenase / enoyl-CoA hydratase / 3-hydroxybutyryl-CoA epimerase: fadJ; 3-hydroxyacyl-CoA dehydrogenase / enoyl-CoA hydratase / 3-hydroxybutyryl-CoA epimerase / enoyl-CoA isomerase: fadB.
27) (S)-3-Hydroxybutanoyl-CoA <=> Acetoacetyl-CoA. (S)-3-Hydroxybutanoyl-CoA + NAD+ <=> Acetoacetyl-CoA + NADH + H+ (R01975, EC 1.1.1.35). Catalysed by 3-hydroxyacyl-CoA dehydrogenase / enoyl-CoA hydratase / 3-hydroxybutyryl-CoA epimerase: fadJ; 3-hydroxyacyl-CoA dehydrogenase / enoyl-CoA hydratase / 3-hydroxybutyryl-CoA epimerase / enoyl-CoA isomerase: fadB.
28) Acetoacetyl-CoA <=> Acetyl-CoA. 2 Acetyl-CoA <=> CoA + Acetoacetyl-CoA (R00238, EC 2.3.1.16, 2.3.1.9). Catalysed by acetyl-CoA C-acetyltransferase: PTRA_a1030, atoB; acetyl-CoA acyltransferase: atoB, fadA.

Tetrahydrofolate biosynthesis, GTP => THF (module M00126, complete in this genome):
1) GTP <=> Formamidopyrimidine nucleoside triphosphate. GTP + H2O <=> Formamidopyrimidine nucleoside triphosphate (R00428, EC 3.5.4.16). Catalysed by GTP cyclohydrolase IA: folE (PTRA_a0086); GTP cyclohydrolase IB: folE (PTRA_a0624).
2) Formamidopyrimidine nucleoside triphosphate <=> 2,5-Diaminopyrimidine nucleoside triphosphate. Formamidopyrimidine nucleoside triphosphate + H2O <=> 2,5-Diaminopyrimidine nucleoside triphosphate + Formate (R05046, EC 3.5.4.16). Catalysed by GTP cyclohydrolase IA: folE; GTP cyclohydrolase IB: folE.
3) 2,5-Diaminopyrimidine nucleoside triphosphate <=> 2,5-Diamino-6-(5'-triphosphoryl-3',4'-trihydroxy-2'-oxopentyl)-amino-4-oxopyrimidine (R05048, EC 3.5.4.16). Catalysed by GTP cyclohydrolase IA: folE; GTP cyclohydrolase IB: folE.
4) 2,5-Diamino-6-(5'-triphosphoryl-3',4'-trihydroxy-2'-oxopentyl)-amino-4-oxopyrimidine <=> 7,8-Dihydroneopterin 3'-triphosphate. 7,8-Dihydroneopterin 3'-triphosphate + H2O <=> 2,5-Diamino-6-(5'-triphosphoryl-3',4'-trihydroxy-2'-oxopentyl)-amino-4-oxopyrimidine (R04639, EC 3.5.4.16). Catalysed by GTP cyclohydrolase IA: folE; GTP cyclohydrolase IB: folE.
5) 7,8-Dihydroneopterin 3'-triphosphate <=> Dihydroneopterin phosphate. Reaction R04638. No gene is listed for this step.
6) Dihydroneopterin phosphate <=> 7,8-Dihydroneopterin. Reaction R04621. No gene is listed for this step.
- Alternative to steps 5-6: 7,8-Dihydroneopterin 3'-triphosphate <=> 7,8-Dihydroneopterin. 7,8-Dihydroneopterin 3'-triphosphate + 3 H2O <=> 7,8-Dihydroneopterin + 3 Orthophosphate (R04620, EC 3.1.3.1). Catalysed by alkaline phosphatase: phoA (PTRA_a3554), phoA (PTRA_a3556), phoA (PTRA_b0715); alkaline phosphatase D: phoD (PTRA_a2297).
7) 7,8-Dihydroneopterin <=> 6-(Hydroxymethyl)-7,8-dihydropterin. 7,8-Dihydroneopterin <=> Glycolaldehyde + 6-(Hydroxymethyl)-7,8-dihydropterin (R03504, EC 4.1.2.25). Catalysed by 7,8-dihydroneopterin aldolase/epimerase/oxygenase: folB (PTRA_a2787).
8) 6-(Hydroxymethyl)-7,8-dihydropterin <=> 6-Hydroxymethyl-7,8-dihydropterin diphosphate. ATP + 6-(Hydroxymethyl)-7,8-dihydropterin <=> AMP + 6-Hydroxymethyl-7,8-dihydropterin diphosphate (R03503, EC 2.7.6.3). Catalysed by 2-amino-4-hydroxy-6-hydroxymethyldihydropteridine diphosphokinase: folK (PTRA_a0684), folK (PTRA_a2786).
9) From the product of step 7: 6-(Hydroxymethyl)-7,8-dihydropterin <=> Dihydropteroate. 6-(Hydroxymethyl)-7,8-dihydropterin + 4-Aminobenzoate <=> Dihydropteroate + H2O (R03066, EC 2.5.1.15). Catalysed by dihydropteroate synthase: folP (PTRA_a0996).
10) From the product of step 8: 6-Hydroxymethyl-7,8-dihydropterin diphosphate <=> Dihydropteroate. 6-Hydroxymethyl-7,8-dihydropterin diphosphate + 4-Aminobenzoate <=> Diphosphate + Dihydropteroate (R03067, EC 2.5.1.15). Catalysed by dihydropteroate synthase: folP.
11) Dihydropteroate <=> Dihydrofolate. ATP + Dihydropteroate + L-Glutamate <=> ADP + Orthophosphate + Dihydrofolate (R02237, EC 6.3.2.12, 6.3.2.17). Catalysed by dihydrofolate synthase / folylpolyglutamate synthase: folC (PTRA_a2543).
12) Dihydrofolate <=> Tetrahydrofolate. Tetrahydrofolate + NAD+ <=> Dihydrofolate + NADH + H+ (R00936, EC 1.5.1.3). Catalysed by dihydrofolate reductase: folA (PTRA_a3187); dihydromonapterin reductase / dihydrofolate reductase: folM (PTRA_a0087). Alternatively: Tetrahydrofolate + NADP+ <=> Dihydrofolate + NADPH + H+ (R00939, EC 1.5.1.3). Catalysed by dihydrofolate reductase: folA; dihydromonapterin reductase / dihydrofolate reductase: folM.

Pentose phosphate pathway (Pentose phosphate cycle) (module M00004, complete in this genome):
1) beta-D-Glucose 6-phosphate <=> D-Glucono-1,5-lactone 6-phosphate. beta-D-Glucose 6-phosphate + NADP+ <=> D-Glucono-1,5-lactone 6-phosphate + NADPH + H+ (R02736, EC 1.1.1.363, 1.1.1.49). Catalysed by glucose-6-phosphate 1-dehydrogenase: zwf (PTRA_a1332). Alternatively: beta-D-Glucose 6-phosphate + NAD+ <=> D-Glucono-1,5-lactone 6-phosphate + NADH + H+ (R10907, EC 1.1.1.363). Catalysed by glucose-6-phosphate 1-dehydrogenase: zwf.
2) D-Glucono-1,5-lactone 6-phosphate <=> 6-Phospho-D-gluconate. D-Glucono-1,5-lactone 6-phosphate + H2O <=> 6-Phospho-D-gluconate (R02035, EC 3.1.1.31). Catalysed by 6-phosphogluconolactonase: devB (PTRA_a1334).
3) 6-Phospho-D-gluconate <=> D-Ribulose 5-phosphate. 6-Phospho-D-gluconate + NADP+ <=> D-Ribulose 5-phosphate + CO2 + NADPH + H+ (R01528, EC 1.1.1.44). Catalysed by 6-phosphogluconate dehydrogenase: gnd (PTRA_a1772). Alternatively: 6-Phospho-D-gluconate + NAD+ <=> D-Ribulose 5-phosphate + CO2 + NADH + H+ (R10221, EC 1.1.1.343). Catalysed by 6-phosphogluconate dehydrogenase: gnd.
4) D-Ribulose 5-phosphate <=> D-Xylulose 5-phosphate (R01529, EC 5.1.3.1). Catalysed by ribulose-phosphate 3-epimerase: rpe (PTRA_a3244).
5) From the product of step 3: D-Ribulose 5-phosphate <=> D-Ribose 5-phosphate. D-Ribose 5-phosphate <=> D-Ribulose 5-phosphate (R01056, EC 5.3.1.6). Catalysed by ribose 5-phosphate isomerase A: rpiA (PTRA_a0751).
6) D-Ribose 5-phosphate + D-Xylulose 5-phosphate <=> Sedoheptulose 7-phosphate + D-Glyceraldehyde 3-phosphate. Sedoheptulose 7-phosphate + D-Glyceraldehyde 3-phosphate <=> D-Ribose 5-phosphate + D-Xylulose 5-phosphate (R01641, EC 2.2.1.1). Catalysed by transketolase: tktA (PTRA_a0755).
7) Sedoheptulose 7-phosphate + D-Glyceraldehyde 3-phosphate <=> D-Erythrose 4-phosphate + D-Fructose 6-phosphate (R08575, EC 2.2.1.2). Catalysed by transaldolase: talA (PTRA_a3083).
8) D-Erythrose 4-phosphate + D-Xylulose 5-phosphate <=> D-Fructose 6-phosphate + D-Glyceraldehyde 3-phosphate. D-Fructose 6-phosphate + D-Glyceraldehyde 3-phosphate <=> D-Erythrose 4-phosphate + D-Xylulose 5-phosphate (R01067, EC 2.2.1.1). Catalysed by transketolase: tktA.
9) D-Fructose 6-phosphate <=> alpha-D-Glucose 6-phosphate. alpha-D-Glucose 6-phosphate <=> D-Fructose 6-phosphate (R13199, EC 5.3.1.9). Catalysed by glucose-6-phosphate isomerase: pgi (PTRA_a1331).
10) alpha-D-Glucose 6-phosphate <=> beta-D-Glucose 6-phosphate (R02739, EC 5.1.3.15, 5.3.1.9). Catalysed by glucose-6-phosphate 1-epimerase: PTRA_a3544; glucose-6-phosphate isomerase: pgi.

Valine/isoleucine biosynthesis, pyruvate => valine / 2-oxobutanoate => isoleucine (module M00019, complete in this genome):
1) Pyruvate <=> (S)-2-Acetolactate. (S)-2-Acetolactate + CO2 <=> 2 Pyruvate (R00226, EC 2.2.1.6). Catalysed by acetolactate synthase I/II/III large subunit: ilvB (PTRA_a3317), ilvB (PTRA_b0667); acetolactate synthase I/III small subunit: ilvH (PTRA_b0666); acetolactate synthase II small subunit: ilvM (PTRA_a3316).
2) (S)-2-Acetolactate <=> 3-Hydroxy-3-methyl-2-oxobutanoic acid (R05071, EC 1.1.1.86). Catalysed by ketol-acid reductoisomerase: ilvC (PTRA_a0972).
3) 3-Hydroxy-3-methyl-2-oxobutanoic acid => (R)-2,3-Dihydroxy-3-methylbutanoate. (R)-2,3-Dihydroxy-3-methylbutanoate + NADP+ <=> 3-Hydroxy-3-methyl-2-oxobutanoic acid + NADPH + H+ (R04440, EC 1.1.1.86). Catalysed by ketol-acid reductoisomerase: ilvC.
- Alternative to steps 2-3: (S)-2-Acetolactate => (R)-2,3-Dihydroxy-3-methylbutanoate. (R)-2,3-Dihydroxy-3-methylbutanoate + NADP+ <=> (S)-2-Acetolactate + NADPH + H+ (R04439, EC 1.1.1.86). Catalysed by ketol-acid reductoisomerase: ilvC.
4) (R)-2,3-Dihydroxy-3-methylbutanoate <=> 3-Methyl-2-oxobutanoic acid. (R)-2,3-Dihydroxy-3-methylbutanoate <=> 3-Methyl-2-oxobutanoic acid + H2O (R04441, EC 4.2.1.9). Catalysed by dihydroxy-acid dehydratase: ilvD (PTRA_a3315), ilvD (PTRA_b0140).
5) 3-Methyl-2-oxobutanoic acid <=> L-Valine. L-Valine + 2-Oxoglutarate <=> 3-Methyl-2-oxobutanoic acid + L-Glutamate (R01214, EC 2.6.1.42). Catalysed by branched-chain amino acid aminotransferase: ilvE (PTRA_a1608).
6) New starting compound: 2-Oxobutanoate <=> (S)-2-Aceto-2-hydroxybutanoate. Pyruvate + 2-Oxobutanoate <=> (S)-2-Aceto-2-hydroxybutanoate + CO2 (R08648, EC 2.2.1.6). Catalysed by acetolactate synthase I/II/III large subunit: ilvB; acetolactate synthase I/III small subunit: ilvH; acetolactate synthase II small subunit: ilvM.
7) (S)-2-Aceto-2-hydroxybutanoate <=> (R)-3-Hydroxy-3-methyl-2-oxopentanoate (R05069, EC 1.1.1.86). Catalysed by ketol-acid reductoisomerase: ilvC.
8) (R)-3-Hydroxy-3-methyl-2-oxopentanoate => (R)-2,3-Dihydroxy-3-methylpentanoate. (R)-2,3-Dihydroxy-3-methylpentanoate + NADP+ <=> (R)-3-Hydroxy-3-methyl-2-oxopentanoate + NADPH + H+ (R05068, EC 1.1.1.86). Catalysed by ketol-acid reductoisomerase: ilvC.
9) (R)-2,3-Dihydroxy-3-methylpentanoate <=> (S)-3-Methyl-2-oxopentanoic acid. (R)-2,3-Dihydroxy-3-methylpentanoate <=> (S)-3-Methyl-2-oxopentanoic acid + H2O (R05070, EC 4.2.1.9). Catalysed by dihydroxy-acid dehydratase: ilvD.
10) (S)-3-Methyl-2-oxopentanoic acid <=> L-Isoleucine. L-Isoleucine + 2-Oxoglutarate <=> (S)-3-Methyl-2-oxopentanoic acid + L-Glutamate (R02199, EC 2.6.1.42). Catalysed by branched-chain amino acid aminotransferase: ilvE.

De novo purine biosynthesis, PRPP + glutamine => IMP (module M00048, complete in this genome):
1) 5-Phospho-alpha-D-ribose 1-diphosphate + L-Glutamine <=> 5-Phosphoribosylamine. 5-Phosphoribosylamine + Diphosphate + L-Glutamate <=> L-Glutamine + 5-Phospho-alpha-D-ribose 1-diphosphate + H2O (R01072, EC 2.4.2.14). Catalysed by amidophosphoribosyltransferase: purF (PTRA_a2540).
2) 5-Phosphoribosylamine <=> 5'-Phosphoribosylglycinamide. ATP + 5-Phosphoribosylamine + Glycine <=> ADP + Orthophosphate + 5'-Phosphoribosylglycinamide (R04144, EC 6.3.4.13). Catalysed by phosphoribosylamine---glycine ligase: purD (PTRA_a0365).
3) 5'-Phosphoribosylglycinamide <=> 5'-Phosphoribosyl-N-formylglycinamide. 10-Formyltetrahydrofolate + 5'-Phosphoribosylglycinamide <=> Tetrahydrofolate + 5'-Phosphoribosyl-N-formylglycinamide (R04325, EC 2.1.2.2). Catalysed by phosphoribosylglycinamide formyltransferase 1: purN (PTRA_a2381).
4) 5'-Phosphoribosyl-N-formylglycinamide <=> 2-(Formamido)-N1-(5'-phosphoribosyl)acetamidine. ATP + 5'-Phosphoribosyl-N-formylglycinamide + L-Glutamine + H2O <=> ADP + Orthophosphate + 2-(Formamido)-N1-(5'-phosphoribosyl)acetamidine + L-Glutamate (R04463, EC 6.3.5.3). Catalysed by phosphoribosylformylglycinamidine synthase: purL (PTRA_a2821).
5) 2-(Formamido)-N1-(5'-phosphoribosyl)acetamidine <=> Aminoimidazole ribotide. ATP + 2-(Formamido)-N1-(5'-phosphoribosyl)acetamidine <=> ADP + Orthophosphate + Aminoimidazole ribotide (R04208, EC 6.3.3.1). Catalysed by phosphoribosylformylglycinamidine cyclo-ligase: purM (PTRA_a2380).
6) Aminoimidazole ribotide <=> 5-Carboxyamino-1-(5-phospho-D-ribosyl)imidazole. ATP + Aminoimidazole ribotide + HCO3- <=> ADP + Orthophosphate + 5-Carboxyamino-1-(5-phospho-D-ribosyl)imidazole (R07404, EC 6.3.4.18). Catalysed by 5-(carboxyamino)imidazole ribonucleotide synthase: purK (PTRA_a1959).
7) 5-Carboxyamino-1-(5-phospho-D-ribosyl)imidazole <=> 1-(5-Phospho-D-ribosyl)-5-amino-4-imidazolecarboxylate (R07405, EC 5.4.99.18). Catalysed by 5-(carboxyamino)imidazole ribonucleotide mutase: purE (PTRA_a1960).
8) 1-(5-Phospho-D-ribosyl)-5-amino-4-imidazolecarboxylate <=> 1-(5'-Phosphoribosyl)-5-amino-4-(N-succinocarboxamide)-imidazole. ATP + 1-(5-Phospho-D-ribosyl)-5-amino-4-imidazolecarboxylate + L-Aspartate <=> ADP + Orthophosphate + 1-(5'-Phosphoribosyl)-5-amino-4-(N-succinocarboxamide)-imidazole (R04591, EC 6.3.2.6). Catalysed by phosphoribosylaminoimidazole-succinocarboxamide synthase: purC (PTRA_a0521).
9) 1-(5'-Phosphoribosyl)-5-amino-4-(N-succinocarboxamide)-imidazole <=> 1-(5'-Phosphoribosyl)-5-amino-4-imidazolecarboxamide. 1-(5'-Phosphoribosyl)-5-amino-4-(N-succinocarboxamide)-imidazole <=> Fumarate + 1-(5'-Phosphoribosyl)-5-amino-4-imidazolecarboxamide (R04559, EC 4.3.2.2). Catalysed by adenylosuccinate lyase: purB (PTRA_a2094).
